One subsystem of AGORA2 Escherichia coli O111 H8 str CVM9602, a genome-scale metabolic model of Escherichia coli O111 H8 str CVM9602, version 2.01: 76 reactions and 46 genes.

reaction | equation | compartment | EC | gene rule | PMID
2,3-Cyclic UMP 3-nucleotidohydrolase | 2,3-cyclic UMP(1-) + H2O -> 3-UMP(2-) + H+ | cytosol | 3.1.4.16 | BC49_RS19055 | -
2,3-Cyclic CMP 3-nucleotidohydrolase | 2,3-Cyclic CMP + H2O -> 3-cmp + H+ | cytosol | 3.1.4.16 | BC49_RS19055 | -
2,3-Cyclic AMP 3-nucleotidohydrolase | 2,3-Cyclic AMP + H2O -> 3-AMP(2-) + H+ | cytosol | 3.1.4.16 | BC49_RS19055 | -
2,3-Cyclic GMP 3-nucleotidohydrolase | 2,3-Cyclic GMP + H2O -> 3-GMP + H+ | cytosol | 3.1.4.16 | BC49_RS19055 | -
Adenylate Kinase | AMP + ATP <-> 2 ADP | cytosol | 2.7.4.3 | 1165942.3.3664_17.peg | -
adenylate kinase (Inorganic triphosphate) | AMP + triphosphate(5-) <-> ADP + Diphosphate | cytosol | 2.7.4.3 | BC49_RS06980 | -
Adentylate Kinase (GTP) | AMP + GTP <-> ADP + GDP | cytosol | 2.7.4.10, 2.7.4.4 | 1165942.3.3664_17.peg | -
Adenylate Cyclase | ATP -> 3,5-cyclic AMP(1-) + Diphosphate | cytosol | 4.6.1.1 | (BC49_RS01930 or BC49_RS17940) or (BC49_RS01930 or BC49_RS17940) | -
ADPribose Diphosphatase | ADPribose + H2O -> AMP + 2 H+ + alpha-D-Ribose 5-phosphate | cytosol | 3.6.1.13 | BC49_RS01840 | -
AMP nucleosidase | AMP + H2O -> Adenine + alpha-D-Ribose 5-phosphate | cytosol | 3.2.2.4 | BC49_RS03635 | -
Purine-Nucleoside Phosphorylase (Adenosine) | Adenosine + phosphate <-> Adenine + alpha-D-Ribose 1-phosphate | cytosol | 2.4.2.1 | BC49_RS24570 or BC49_RS23495 | -
Purine-Nucleoside Phosphorylase (Xanthosine) | phosphate + xanthosine <-> alpha-D-Ribose 1-phosphate + Xanthine | cytosol | 2.4.2.-, 2.4.2.1 | BC49_RS24570 or BC49_RS23495 | -
Ap4A hydrolase | P(1),P(4)-bis(5-adenosyl) tetraphosphate(4-) + H2O -> 2 ADP + 2 H+ | cytosol | 3.6.1.41 | BC49_RS24250 | -
3, 5-Bisphosphate Nucleotidase | H2O + adenosine 3,5-bismonophosphate(4-) -> AMP + phosphate | cytosol | 3.1.3.7, 3.1.3.97 | BC49_RS19050 | -
ATPcytidine 5-Phosphotransferase | ATP + Cytidine -> ADP + CMP + H+ | cytosol | 2.7.1.213, 2.7.1.48 | BC49_RS13970 | -
cytidine kinase (GTP) | Cytidine + GTP -> CMP + GDP + H+ | cytosol | 2.7.1.213, 2.7.1.48 | BC49_RS13970 | -
Cytidylate Kinase (CMP) | ATP + CMP <-> ADP + CDP | cytosol | 2.7.4.14, 2.7.4.25 | BC49_RS17340 | -
adenylate kinase (CTP) | AMP + CTP <-> ADP + CDP | cytosol | - | 1165942.3.3664_17.peg | -
Nucleoside-Diphosphate Kinase (ATP:CDP) | ATP + CDP <-> ADP + CTP | cytosol | 2.7.4.6 | BC49_RS22965 | -
dCTP deaminase | CTP + H2O + H+ -> Ammonium + UTP | cytosol | 3.5.4.13 | BC49_RS13965 | -
CTP Synthase (NH3) | ATP + Ammonium + UTP -> ADP + CTP + 2 H+ + phosphate | cytosol | 6.3.4.2 | BC49_RS00600 | -
ribonucleoside-triphosphate reductase (CTP) | CTP + Reduced thioredoxin -> dCTP + H2O + Oxidized thioredoxin | cytosol | 1.17.4.2 | BC49_RS18940 | -
adenylate kinase (dCTP) | AMP + dCTP <-> ADP + dCDP | cytosol | - | 1165942.3.3664_17.peg | -
Cytidylate Kinase (dCMP) | ATP + dCMP <-> ADP + dCDP | cytosol | 2.7.4.13, 2.7.4.14, 2.7.4.25 | BC49_RS17340 | -
Nucleoside-Diphosphate Kinase (ATP:dCDP) | ATP + dCDP <-> ADP + dCTP | cytosol | 2.7.4.6 | BC49_RS22965 | -
dCTP deaminase | dCTP + H2O + H+ -> dUTP + Ammonium | cytosol | 3.5.4.13 | BC49_RS13965 | -
adenylate kinase (dUTP) | AMP + dUTP <-> ADP + dUDP | cytosol | - | 1165942.3.3664_17.peg | -
Nucleoside-Diphosphate Kinase (ATP:dUDP) | ATP + dUDP <-> ADP + dUTP | cytosol | 2.7.4.6 | BC49_RS22965 | -
UTPcytidine 5-phosphotransferase | Cytidine + UTP -> CMP + H+ + UDP | cytosol | 2.7.1.48 | BC49_RS13970 | -
Nucleoside-Diphosphate Kinase (ATP:UDP) | ATP + UDP <-> ADP + UTP | cytosol | 2.7.4.6 | 1165942.3.389_16.peg | -
ribonucleoside-triphosphate reductase (UTP) | Reduced thioredoxin + UTP -> dUTP + H2O + Oxidized thioredoxin | cytosol | 1.17.4.2 | BC49_RS18940 | -
Uridine triphosphate:AMP phosphotransferase | AMP + UTP <-> ADP + UDP | cytosol | 2.7.4.10 | 1165942.3.3664_17.peg | -
Ribonucleoside-Diphosphate Reductase (CDP) | CDP + Reduced thioredoxin -> dCDP + H2O + Oxidized thioredoxin | cytosol | 1.17.4.1 | BC49_RS06715 or (BC49_RS04840 and BC49_RS04850 and BC49_RS04845) or BC49_RS06720 | -
Deoxyguanylate Kinase (dGMP:ATP) | ATP + dGMP <-> ADP + dGDP | cytosol | 2.7.4.12, 2.7.4.13, 2.7.4.8 | BC49_RS22510 or BC49_RS15485 | -
adenylate kinase (dGTP) | AMP + dGTP <-> ADP + dGDP | cytosol | - | 1165942.3.3664_17.peg | -
Nucleoside-Diphosphate Kinase (ATP:dGDP) | ATP + dGDP <-> ADP + dGTP | cytosol | 2.7.4.6 | BC49_RS22965 | -
Deoxyuridine Kinase (ATP:Deoxyuridine) | ATP + Deoxyuridine -> ADP + dUMP + H+ | cytosol | 2.7.1.145, 2.7.1.21 | BC49_RS06780 | -
Thymidylate Synthase | dUMP + 5,10-Methylenetetrahydrofolate -> 7,8-Dihydrofolate + dTMP | cytosol | 2.1.1.45 | 1165942.3.4948_20.peg | -
DTMP Kinase | ATP + dTMP -> ADP + dTDP | cytosol | 2.7.4.12, 2.7.4.13, 2.7.4.9 | BC49_RS10745 | -
adenylate kinase (dTTP) | AMP + dTTP <-> ADP + dTDP | cytosol | - | 1165942.3.3664_17.peg | -
Nucleoside-Diphosphate Kinase (ATP:dTDP) | ATP + dTDP <-> ADP + dTTP | cytosol | 2.7.4.6 | BC49_RS22965 | -
Deoxyuridine Phosphorylase | Deoxyuridine + phosphate <-> 2-Deoxy-D-ribose 1-phosphate + uracil | cytosol | 2.4.2.1, 2.4.2.2, 2.4.2.3, 2.4.2.4 | BC49_RS24570 | -
guanosine-5-triphosphate,3-diphosphate diphosphatase | Guanosine 3-diphosphate 5-triphosphate + H2O -> H+ + phosphate + Guanosine 3,5-bis(diphosphate) | cytosol | 3.6.1.40 | BC49_RS17795 | -
guanosine-3,5-bis(diphosphate) 3-diphosphatase | H2O + Guanosine 3,5-bis(diphosphate) -> GDP + Diphosphate | cytosol | 3.1.7.2 | BC49_RS00620 or BC49_RS22520 | -
Inosine hydrolase | H2O + Inosine -> Hypoxanthine + D-ribose | cytosol | 3.2.2.8 | BC49_RS12280 or BC49_RS24355 | -
hypoxanthine dehydrogenase | H2O + Hypoxanthine + NAD+ -> H+ + NADH + Xanthine | cytosol | 1.17.1.4 | BC49_RS06060 or BC49_RS06065 or BC49_RS06070 | -
Nucleoside-Diphosphate Kinase (ATP:GDP) | ATP + GDP <-> ADP + GTP | cytosol | 2.7.4.6 | BC49_RS22965 | -
5-Nucleotidase (dAMP) | dAMP(2-) + H2O -> 2-deoxyadenosine + phosphate | cytosol | 3.1.3.5, 3.1.3.89 | BC49_RS07010 | -
Deoxyadenosine Deaminase | 2-deoxyadenosine + H2O + H+ -> Deoxyinosine + Ammonium | cytosol | 3.5.4.4 | BC49_RS02990 | -
5-Nucleotidase (AMP) | AMP + H2O -> Adenosine + phosphate | cytosol | 3.1.3.5 | BC49_RS07010 | -
5-Nucleotidase (dGMP) | dGMP + H2O -> Deoxyguanosine + phosphate | cytosol | 3.1.3.5, 3.1.3.89 | BC49_RS07010 | -
Ribonucleoside-Diphosphate Reductase (ADP) | ADP + Reduced thioredoxin -> dADP + H2O + Oxidized thioredoxin | cytosol | 1.17.4.1 | BC49_RS06715 or (BC49_RS04840 and BC49_RS04850 and BC49_RS04845) or BC49_RS06720 | -
adenylate kinase (dATP) | AMP + dATP <-> ADP + dADP | cytosol | - | 1165942.3.3664_17.peg | -
guanylate kinase (GMPdATP) | dATP + GMP <-> dADP + GDP | cytosol | 2.7.4.8 | BC49_RS22510 or BC49_RS15485 | -
Nucleoside-Diphosphate Kinase (ATP:dADP) | ATP + dADP <-> ADP + dATP | cytosol | 2.7.4.6 | BC49_RS22965 | -
ATP:AMP Phosphotransferase Ec:2.7.4.11 | ATP + dAMP(2-) <-> ADP + dADP | cytosol | 2.7.4.11 | BC49_RS06980 | -
Ribonucleoside-Diphosphate Reductase (GDP) | GDP + Reduced thioredoxin -> dGDP + H2O + Oxidized thioredoxin | cytosol | 1.17.4.1 | BC49_RS06715 or (BC49_RS04850 and BC49_RS04845 and BC49_RS04840) or BC49_RS06720 | -
Ribonucleoside-Diphosphate Reductase (UDP) | Reduced thioredoxin + UDP -> dUDP + H2O + Oxidized thioredoxin | cytosol | 1.17.4.1 | BC49_RS06715 or (BC49_RS04845 and BC49_RS04850 and BC49_RS04840) or BC49_RS06720 | -
ribonucleoside-triphosphate reductase (ATP) | ATP + Reduced thioredoxin -> dATP + H2O + Oxidized thioredoxin | cytosol | 1.17.4.2 | BC49_RS18940 | -
ribonucleoside-triphosphate reductase (GTP) | GTP + Reduced thioredoxin -> dGTP + H2O + Oxidized thioredoxin | cytosol | 1.17.4.2 | BC49_RS18940 | -
Sulfate Adenylyltransferase | ATP + H+ + sulfate -> 5-adenylyl sulfate(2-) + Diphosphate | cytosol | 2.7.7.4 | 1165942.3.5035_10.peg or 1165942.3.5036_9.peg | -
Adenylyl-Sulfate Kinase | 5-adenylyl sulfate(2-) + ATP -> ADP + H+ + Phosphoadenosine phosphosulfate | cytosol | 2.7.1.25 | 1165942.3.5037.peg | -
Thymidine Kinase (ATP:Thymidine) | ATP + Thymidine -> ADP + dTMP + H+ | cytosol | 2.7.1.145, 2.7.1.21 | BC49_RS06780 | -
UMP Kinase | ATP + UMP <-> ADP + UDP | cytosol | 2.7.4.14, 2.7.4.22, 2.7.4.4 | - | -
Adenylosuccinate Synthase | L-aspartate + GTP + IMP -> N6-(1,2-Dicarboxyethyl)-AMP + GDP + 2 H+ + phosphate | cytosol | 6.3.4.4 | 1165942.3.2089.peg | -
ITPcytidine 5-phosphotransferase | Cytidine + ITP(3-) -> CMP + H+ + IDP(3-) | cytosol | 2.7.4.14 | BC49_RS17340 | -
Nucleoside-Diphosphate Kinase (ATP:IDP) | ATP + IDP(3-) <-> ADP + ITP(3-) | cytosol | 2.7.4.6 | BC49_RS22965 | -
Guanylate Kinase (GMP:ATP) | ATP + GMP <-> ADP + GDP | cytosol | 2.7.4.8 | BC49_RS15485 or BC49_RS22510 | -
GMP Reductase | GMP + 2 H+ + NADPH -> IMP + NADP+ + Ammonium | cytosol | 1.7.1.7 | 1165942.3.171.peg | -
IMP Dehydrogenase | H2O + IMP + NAD+ -> H+ + NADH + Xanthosine 5-phosphate | cytosol | 1.1.1.205 | 1165942.3.377_19.peg | -
GMP Synthase | ATP + L-glutamine + H2O + Xanthosine 5-phosphate -> AMP + L-glutamate + GMP + 2 H+ + Diphosphate | cytosol | 6.3.5.2 | 1165942.3.378_17.peg | -
5-Nucleotidase (GMP) | GMP + H2O -> Guanosine + phosphate | cytosol | 3.1.3.5 | BC49_RS07010 | -
Guanosine ribohydrolase | Guanosine + H2O -> Guanine + D-ribose | cytosol | 3.2.2.1 | BC49_RS24355 or BC49_RS12280 | -
guanosine kinase | ATP + Guanosine -> ADP + GMP + H+ | cytosol | 2.7.1.73 | BC49_RS06995 | -
5-Nucleotidase (XMP) | H2O + Xanthosine 5-phosphate -> phosphate + xanthosine | cytosol | 3.1.3.5 | BC49_RS07010 | -
Xanthosine hydrolase | H2O + xanthosine -> D-ribose + Xanthine | cytosol | 3.2.2.8 | BC49_RS12280 or BC49_RS24355 | -

Genes: BC49_RS19055, 1165942.3.3664_17.peg, BC49_RS06980, BC49_RS01930, BC49_RS17940, BC49_RS01840, 1165942.3.5037.peg, 1165942.3.2089.peg, BC49_RS03635, BC49_RS24250, BC49_RS19050, BC49_RS00600, BC49_RS13970, BC49_RS17340, BC49_RS02990, BC49_RS13965, BC49_RS22510, BC49_RS15485, BC49_RS10745, BC49_RS06780, BC49_RS24570, 1165942.3.171.peg, 1165942.3.378_17.peg, BC49_RS24355, BC49_RS12280, BC49_RS06995, BC49_RS17795, BC49_RS06060, BC49_RS06065, BC49_RS06070, 1165942.3.377_19.peg, BC49_RS22965, 1165942.3.389_16.peg, BC49_RS07010, BC49_RS00620, BC49_RS22520, BC49_RS23495, BC49_RS06715, BC49_RS04840, BC49_RS04850, BC49_RS04845, BC49_RS06720, BC49_RS18940, 1165942.3.5035_10.peg, 1165942.3.5036_9.peg, 1165942.3.4948_20.peg

Subsystem: Nucleotide interconversion